D-arabinose degradation I in an organism or community that the file does not name
Subsystem of gapseq_com (YunliEricHsieh/IMIC), a genome-scale metabolic model of an organism or community that the file does not name. It holds 3 reactions and 3 genes.
The model file names no subsystems; reactions are grouped by the subsystem or pathway that their identifiers have in BiGG, VMH, KEGG or MetaCyc, so a group may be only a fragment of its pathway.

1. glycolaldehyde:NAD+ oxidoreductase (MNXR100060_c8)
   Glycolaldehyde-c0 + NAD-c0 + H2O-c0 => 2 H+-c0 + NADH-c0 + Glycolate-c0  (c 8)
   Genes: HLX50_19485

2. glycolaldehyde:NAD+ oxidoreductase (MNXR100060_c8_r)
   2 H+-c0 + NADH-c0 + Glycolate-c0 => Glycolaldehyde-c0 + NAD-c0 + H2O-c0  (c 8)
   Genes: HLX50_03500

3. (S)-lactaldehyde:NAD+ oxidoreductase (MNXR101018_c8)
   L-Lactaldehyde-c0 + NAD-c0 + H2O-c0 => 2 H+-c0 + NADH-c0 + L-Lactate-c0  (c 8)
   Genes: HLX50_04160